AGORA 1.03 Halococcus morrhuae DSM1307: Nucleotide salvage pathway
Organism: Halococcus morrhuae DSM1307
3 reactions and 3 genes.

1. Adenine Phosphoribosyltransferase, EC 2.4.2.7, 2.4.2.8
   Adenine + 5-Phospho-alpha-D-ribose 1-diphosphate -> AMP + Diphosphate  (cytosol)
   Genes: g.224181.CDS.1639

2. Guanine Phosphoribosyltransferase, EC 2.4.2.22, 2.4.2.7, 2.4.2.8
   Guanine + 5-Phospho-alpha-D-ribose 1-diphosphate -> GMP + Diphosphate  (cytosol)
   Genes: g.224181.CDS.631

3. uracil phosphoribosyltransferase, EC 2.4.2.9
   5-Phospho-alpha-D-ribose 1-diphosphate + uracil -> Diphosphate + UMP  (cytosol)
   Genes: g.224181.CDS.1202 and unknown gene

Genes: g.224181.CDS.1639, g.224181.CDS.631, g.224181.CDS.1202